Lactobacillus paralimentarius strain KACC 12383 (Tjmoutinho/Lactobacillus): Fatty acid biosynthesis
Organism: Companilactobacillus paralimentarius
3 reactions and 2 genes.
The model file names no subsystems; reactions are grouped by the subsystem or pathway that their identifiers have in BiGG, VMH, KEGG or MetaCyc, so a group may be only a fragment of its pathway.

- CoA + H+ + hexadecanoyl-acp <-> Palmitoyl-CoA + ACP in the cytosol. [Acyl-carrier-protein] acetyltransferase, encoded by 83526_._5_._peg_._2090.
- H+ + Malonyl-CoA + ACP <-> CoA + Malonyl-acyl-carrierprotein- in the cytosol. Malonyl-CoA:[acyl-carrier-protein] S-malonyltransferase (EC 2.3.1.39, 2.3.1.85, 2.3.1.86), encoded by 83526_._5_._peg_._2090.
- ATP + CoA + Palmitate -> PPi + AMP + H+ + Palmitoyl-CoA in the cytosol. Palmitate:CoA ligase (AMP-forming) (EC 6.2.1.3), encoded by 83526_._5_._peg_._704.